One subsystem of 685782.3 (emmamglass/ProbioticsAndWomensHealth), a genome-scale metabolic model of Bartonella rochalimae ATCC BAA-1498: 6 reactions and 3 genes.
The model file names no subsystems; reactions are grouped by the subsystem or pathway that their identifiers have in BiGG, VMH, KEGG or MetaCyc, so a group may be only a fragment of its pathway.
Gene identifiers with a prefix, such as bara:BA1379B_004620, appear to be sequence matches in KEGG and can belong to other species.

reaction | equation | compartment | EC | gene rule | PMID
Gtp 8,9-Hydrolase | H2O + GTP → Formamidopyrimidine nucleoside triphosphate + H+ | cytosol | 3.5.4.16 | bara:BA1379B_004620 | -
Formamidopyrimidine Nucleoside Triphosphate Amidohydrolase | H2O + Formamidopyrimidine nucleoside triphosphate ⇌ 2,5-Diaminopyrimidine nucleoside triphosphate + Formate + H+ | cytosol | 3.5.4.16 | bara:BA1379B_004620 | -
2,5-Diaminopyrimidine Nucleoside Triphosphate Mutase | 2,5-Diaminopyrimidine nucleoside triphosphate ⇌ 2,5-Diamino-6-(5'-triphosphoryl-3',4'-trihydroxy-2'-oxopentyl)- amino-4-oxopyrimidine | cytosol | 3.5.4.16 | bara:BA1379B_004620 | -
2-Amino-4-Hydroxy-6-(Erythro-1,2,3-Trihydroxypropyl) Dihydropteridine Triphosphate Hydrolase | 2,5-Diamino-6-(5'-triphosphoryl-3',4'-trihydroxy-2'-oxopentyl)- amino-4-oxopyrimidine → 7,8-Dihydroneopterin 3'-triphosphate + H2O | cytosol | 3.5.4.16 | bara:BA1379B_004620 | -
Aminodeoxychorismate Synthase | Chorismate + L-Glutamine ⇌ ADC + L-Glutamate | cytosol | 2.6.1.85 | hco:LOKO_02855 | -
7,8-dihydrofolate synthetase | Dihydropteroate + ATP + L-Glutamate → Dihydrofolate + ADP + Phosphate + H+ | cytosol | 6.3.2.12, 6.3.2.17 | bara:BA1379B_012640 | -

Genes: bara:BA1379B_012640, bara:BA1379B_004620, hco:LOKO_02855

Subsystem: Folate biosynthesis